One subsystem of AGORA 1.03 Bacteroides ovatus SD CMC 3f, a genome-scale metabolic model of Bacteroides ovatus SD CMC 3f: 5 reactions and 6 genes.

1. N-acetylglutamate synthase, EC 2.3.1.1
   Acetyl-CoA + L-glutamate(1-) → N-acetyl-L-glutamate(2-) + CoA + H+  (cytosol)
   Genes: 702443.3.peg.3058

2. Acetylornithine deacetylase, reversible
   N(2)-acetyl-L-ornithine + H2O ⇌ acetate + Ornithine  (cytosol)
   Genes: 702443.3.peg.2033

3. N-acetyl-g-glutamyl-phosphate reductase, EC 1.2.1.38
   2-acetamido-5-oxopentanoate + NADP+ + phosphate ⇌ N-acetyl-L-gamma-glutamyl phosphate(3-) + H+ + NADPH  (cytosol)
   Genes: 702443.3.peg.3060

4. Arginase, EC 3.5.3.1
   L-argininium(1+) + H2O → Ornithine + Urea  (cytosol)
   Genes: 702443.3.peg.1530 or 702443.3.peg.2233 or 702443.3.peg.495

5. L-Glutamate 5-Semialdehyde Dehydratase (Spontaneous)
   L-Glutamate 5-semialdehyde → 1-Pyrroline-5-carboxylate + H2O + H+  (cytosol)

Genes: 702443.3.peg.3058, 702443.3.peg.2033, 702443.3.peg.3060, 702443.3.peg.1530, 702443.3.peg.2233, 702443.3.peg.495

Subsystem: Urea cycle